Pyruvate metabolism - Enterobacter sp. HK169
KEGG pathway enhk00620
Organism: Enterobacter sp. HK169 (Prokaryotes > Bacteria > Enterobacteria > Enterobacter)
The steps and any description are KEGG's general ones. This genome's genes are matched to them by orthology.
Only part of this genome's gene assignments is listed here.
Class: Metabolism > Carbohydrate metabolism

## Pyruvate oxidation, pyruvate => acetyl-CoA (module M00307, complete in this genome)
Step 1: Pyruvate + Thiamin diphosphate => 2-(alpha-Hydroxyethyl)thiamine diphosphate. Pyruvate + Thiamin diphosphate <=> 2-(alpha-Hydroxyethyl)thiamine diphosphate + CO2 (R00014, EC 1.2.4.1). Catalysed by pyruvate dehydrogenase E1 component: aceE (EnteroDNA1_03516).
Step 2: 2-(alpha-Hydroxyethyl)thiamine diphosphate + Enzyme N6-(lipoyl)lysine <=> [Dihydrolipoyllysine-residue acetyltransferase] S-acetyldihydrolipoyllysine + Thiamin diphosphate (R03270, EC 1.2.4.1). Catalysed by pyruvate dehydrogenase E1 component: aceE.
Step 3: [Dihydrolipoyllysine-residue acetyltransferase] S-acetyldihydrolipoyllysine <=> Acetyl-CoA + Enzyme N6-(dihydrolipoyl)lysine. Acetyl-CoA + Enzyme N6-(dihydrolipoyl)lysine <=> CoA + [Dihydrolipoyllysine-residue acetyltransferase] S-acetyldihydrolipoyllysine (R02569, EC 2.3.1.12). Catalysed by pyruvate dehydrogenase E2 component (dihydrolipoyllysine-residue acetyltransferase): aceF (EnteroDNA1_03517).
Alternative to steps 1-3: Pyruvate => Acetyl-CoA. Pyruvate + CoA + NAD+ <=> Acetyl-CoA + CO2 + NADH + H+ (R00209, EC 1.2.1.104). Catalysed by pyruvate dehydrogenase E1 component: aceE; dihydrolipoyl dehydrogenase: lpdA (EnteroDNA1_03518); pyruvate dehydrogenase E2 component (dihydrolipoyllysine-residue acetyltransferase): aceF. Alternatively: 2 Reduced ferredoxin + Acetyl-CoA + CO2 + 2 H+ <=> 2 Oxidized ferredoxin + Pyruvate + CoA (R01196, EC 1.2.7.1). Catalysed by pyruvate-ferredoxin/flavodoxin oxidoreductase: nifJ (EnteroDNA1_00794). Alternatively: Pyruvate + CoA + Oxidized flavodoxin <=> Acetyl-CoA + CO2 + Reduced flavodoxin (R10866, EC 1.2.8.1). Catalysed by pyruvate-ferredoxin/flavodoxin oxidoreductase: nifJ.
Step 4: Enzyme N6-(dihydrolipoyl)lysine <=> Enzyme N6-(lipoyl)lysine. Enzyme N6-(dihydrolipoyl)lysine + NAD+ <=> Enzyme N6-(lipoyl)lysine + NADH + H+ (R07618, EC 1.8.1.4). Catalysed by dihydrolipoyl dehydrogenase: lpdA.

## Phosphate acetyltransferase-acetate kinase pathway, acetyl-CoA => acetate (module M00579, complete in this genome)
Step 1: Acetyl-CoA <=> Acetyl phosphate. Acetyl-CoA + Orthophosphate <=> CoA + Acetyl phosphate (R00230, EC 2.3.1.8). Catalysed by phosphate acetyltransferase: pta (EnteroDNA1_01478).
Step 2: Acetyl phosphate <=> Acetate. ATP + Acetate <=> ADP + Acetyl phosphate (R00315, EC 2.7.2.1). Catalysed by acetate kinase: ackA (EnteroDNA1_01477).

## CAM (Crassulacean acid metabolism), dark (module M00168, complete in this genome)
Step 1: Phosphoenolpyruvate + CO2 => Oxaloacetate. Orthophosphate + Oxaloacetate <=> H2O + Phosphoenolpyruvate + CO2 (R00345, EC 4.1.1.31). Catalysed by phosphoenolpyruvate carboxylase: ppc (EnteroDNA1_02652).
Step 2: Oxaloacetate <=> (S)-Malate. (S)-Malate + NAD+ <=> Oxaloacetate + NADH + H+ (R00342, EC 1.1.1.37). Catalysed by malate dehydrogenase: mdh (EnteroDNA1_02310).

## Further reactions
Pyruvate <=> Phosphoenolpyruvate. ATP + Pyruvate + H2O <=> AMP + Phosphoenolpyruvate + Orthophosphate (R00199, EC 2.7.9.2). Catalysed by pyruvate, water dikinase: ppsA (EnteroDNA1_00269).
Acetyl phosphate => Acetate. Acetyl phosphate + H2O <=> Acetate + Orthophosphate (R00317, EC 3.6.1.7). Catalysed by acylphosphatase: yccX (EnteroDNA1_04259).
Acetate <=> Acetyl adenylate. ATP + Acetate <=> Diphosphate + Acetyl adenylate (R00316, EC 6.2.1.1). Catalysed by acetyl-CoA synthetase: acs (EnteroDNA1_03102).
Acetyl adenylate <=> Acetyl-CoA. Acetyl adenylate + CoA <=> AMP + Acetyl-CoA (R00236, EC 6.2.1.1). Catalysed by acetyl-CoA synthetase: acs.
Acetyl-CoA => Acetoacetyl-CoA. 2 Acetyl-CoA <=> CoA + Acetoacetyl-CoA (R00238, EC 2.3.1.9). Catalysed by acetyl-CoA C-acetyltransferase: thlA_1 (EnteroDNA1_00257), thlA_2 (EnteroDNA1_01976).
Acetyl-CoA => (S)-Malate. (S)-Malate + CoA <=> Acetyl-CoA + H2O + Glyoxylate (R00472, EC 2.3.3.9). Catalysed by malate synthase: aceB (EnteroDNA1_03007).
(S)-Malate <=> Pyruvate. (S)-Malate + NAD+ <=> Pyruvate + CO2 + NADH + H+ (R00214, EC 1.1.1.38). Catalysed by malate dehydrogenase (oxaloacetate-decarboxylating): maeA_1 (EnteroDNA1_00707), maeA_2 (EnteroDNA1_00752).
Acetyl-CoA => Malonyl-CoA. ATP + Acetyl-CoA + HCO3- <=> ADP + Orthophosphate + Malonyl-CoA (R00742, EC 6.4.1.2). Catalysed by acetyl-CoA carboxylase, biotin carboxylase subunit: accC (EnteroDNA1_02333); acetyl-CoA carboxylase carboxyl transferase subunit beta: accD (EnteroDNA1_01502); acetyl-CoA carboxylase biotin carboxyl carrier protein: accB (EnteroDNA1_02332).
Acetyl-CoA => alpha-Isopropylmalate. alpha-Isopropylmalate + CoA <=> Acetyl-CoA + 3-Methyl-2-oxobutanoic acid + H2O (R01213, EC 2.3.3.13). Catalysed by 2-isopropylmalate synthase: leuA_1 (EnteroDNA1_01828), leuA_2 (EnteroDNA1_03478).
Pyruvate <=> (R)-Lactate. (R)-Lactate + Quinone <=> Pyruvate + Hydroquinone (R11591, EC 1.1.5.12). Catalysed by D-lactate dehydrogenase (quinone): dld (EnteroDNA1_01364).
(R)-Lactate <=> Pyruvate. (R)-Lactate + NAD+ <=> Pyruvate + NADH + H+ (R00704, EC 1.1.1.28). Catalysed by D-lactate dehydrogenase (quinone): dld; D-lactate dehydrogenase: ldhA (EnteroDNA1_00455).
Oxaloacetate <=> Phosphoenolpyruvate. ATP + Oxaloacetate <=> ADP + Phosphoenolpyruvate + CO2 (R00341, EC 4.1.1.49). Catalysed by phosphoenolpyruvate carboxykinase (ATP): pckA (EnteroDNA1_02449).
(S)-Malate <=> Fumarate. (S)-Malate <=> Fumarate + H2O (R01082, EC 4.2.1.2). Catalysed by fumarate hydratase, class II: fumC (EnteroDNA1_00359).
Fumarate => Succinate. Quinone + Succinate <=> Hydroquinone + Fumarate (R02164, EC 1.3.5.1). Catalysed by succinate dehydrogenase flavoprotein subunit: frdA (EnteroDNA1_03164); succinate dehydrogenase iron-sulfur subunit: frdB (EnteroDNA1_03163); succinate dehydrogenase subunit C: frdC (EnteroDNA1_03162); succinate dehydrogenase subunit D: frdD (EnteroDNA1_03161).
(S)-Lactate => Pyruvate. (S)-Lactate + 2 Ferricytochrome c <=> Pyruvate + 2 Ferrocytochrome c + 2 H+ (R00196, EC 1.1.2.3). Catalysed by L-lactate dehydrogenase (cytochrome): lldD (EnteroDNA1_02914).
Ethanol <=> Acetaldehyde. Ethanol + NADP+ <=> Acetaldehyde + NADPH + H+ (R00746, EC 1.1.1.2). Catalysed by alcohol/geraniol dehydrogenase (NADP+): ahr (EnteroDNA1_02296).
Acetaldehyde <=> Acetyl-CoA. Acetaldehyde + CoA + NAD+ <=> Acetyl-CoA + NADH + H+ (R00228, EC 1.2.1.10). Catalysed by acetaldehyde dehydrogenase / alcohol dehydrogenase: adhE (EnteroDNA1_00934).
Acetaldehyde <=> Acetate. Acetaldehyde + NADP+ + H2O <=> Acetate + NADPH + H+ (R00711, EC 1.2.1.-). Catalysed by aldehyde dehydrogenase: aldB (EnteroDNA1_02926).
Ethanol <=> Acetaldehyde. Ethanol + NAD+ <=> Acetaldehyde + NADH + H+ (R00754, EC 1.1.1.1). Catalysed by S-(hydroxymethyl)glutathione dehydrogenase / alcohol dehydrogenase: frmA (EnteroDNA1_00554); acetaldehyde dehydrogenase / alcohol dehydrogenase: adhE.
(R)-Lactaldehyde <=> Methylglyoxal. (R)-Lactaldehyde + NAD+ <=> Methylglyoxal + NADH + H+ (R02527, EC 1.1.1.79). Catalysed by glyoxylate/hydroxypyruvate reductase: ghrA (EnteroDNA1_00072).

## Other genes on the map
ghrB (EnteroDNA1_02952): glyoxylate/hydroxypyruvate/2-ketogluconate reductase [K00090; EC 1.1.1.79, 1.1.1.81, 1.1.1.215]

## Modules complete in this genome
Phosphate acetyltransferase-acetate kinase pathway, acetyl-CoA => acetate (M00579)
CAM (Crassulacean acid metabolism), dark (M00168)
Pyruvate oxidation, pyruvate => acetyl-CoA (M00307)
